One subsystem of Path2Models BMID000000141779, a genome-scale metabolic model of Streptococcus pyogenes serotype M28 (strain MGAS6180): 33 reactions and 53 genes.
The model assigns no subsystems; reactions are grouped by the KEGG pathway of their KEGG reaction, so a group may be only a fragment of its pathway. Arrows are two-way because the pipeline did not curate directions.

- CoA + acetoacetyl-CoA(4-) <-> 2 acetyl-CoA(4-) in the intracellular. Acetyl-CoA:acetyl-CoA C-acetyltransferase (EC 2.3.1.16, 2.3.1.9), encoded by M28_Spy0117 or M28_Spy0420 or M28_Spy1385. KEGG R00238.
- dihydrolipoylprotein + acetyl-CoA(4-) <-> CoA + [Dihydrolipoyllysine-residue acetyltransferase] S-acetyldihydrolipoyllysine in the intracellular. acetyl-CoA:enzyme N6-(dihydrolipoyl)lysine S-acetyltransferase (EC 2.3.1.12), encoded by M28_Spy0732 or M28_Spy0730 or M28_Spy0731 or M28_Spy0734. KEGG R02569.
- H(+) + [Dihydrolipoyllysine-residue acetyltransferase] S-acetyldihydrolipoyllysine + Thiamine diphosphate <-> 2-Hydroxyethyl-ThPP + Enzyme N6-(lipoyl)lysine in the intracellular. R03270 (EC 1.2.4.1), encoded by M28_Spy0730 or M28_Spy0731 or M28_Spy0732 or M28_Spy0734. KEGG R03270.
- H(+) + H(+) + pyruvate + Thiamine diphosphate <-> CO(2) + 2-Hydroxyethyl-ThPP in the intracellular. pyruvate:thiamin diphosphate acetaldehydetransferase (decarboxylating) (EC 1.2.4.1, 2.2.1.6, 4.1.1.1), encoded by M28_Spy0730 or M28_Spy0731 or M28_Spy0732 or M28_Spy0734 or MetaCyc_GHAD_786_MONOMER or MetaCyc_GHAD_787_MONOMER. KEGG R00014.
- H(+) + oxaloacetate + phosphate <-> CO(2) + H2O + phosphoenolpyruvate in the intracellular. phosphate:oxaloacetate carboxy-lyase (adding phosphate;phosphoenolpyruvate-forming) (EC 4.1.1.31), encoded by M28_Spy0484. KEGG R00345.
- H(+) + oxaloacetate <-> CO(2) + pyruvate in the intracellular. oxaloacetate carboxy-lyase (pyruvate-forming) (EC 1.1.1.38, 1.1.1.40, 4.1.1.-, 4.1.1.3), encoded by M28_Spy0867 or M28_Spy0870 or M28_Spy0876 or M28_Spy0882 or MetaCyc_GHAD_923_MONOMER or MetaCyc_GHAD_925_MONOMER or MetaCyc_GHAD_926_MONOMER or MetaCyc_GHAD_932_MONOMER or MetaCyc_GHAD_938_MONOMER. KEGG R00217, R00219.
- NAD(+) + (S)-malate <-> NADH(2-) + CO(2) + pyruvate in the intracellular. (S)-malate:NAD+ oxidoreductase (decarboxylating) (EC 1.1.1.38, 1.1.1.39, 1.1.1.40, 4.1.1.3), encoded by M28_Spy0810 or MetaCyc_GHAD_866_MONOMER. KEGG R00214.
- H(+) + CO(2) + reduced ferredoxin + acetyl-CoA(4-) <-> CoA + oxidized ferredoxin + pyruvate in the intracellular. pyruvate:ferredoxin 2-oxidoreductase (CoA-acetylating) (EC 1.2.7.-, 1.2.7.1), encoded by M28_Spy0730 or M28_Spy0731 or M28_Spy0732 or M28_Spy0734 or M28_Spy1557 or M28_Spy1730. KEGG R01196.
- H(+) + NADH(2-) + pyruvate <-> (S)-lactate + NAD(+) in the intracellular. (S)-Lactate:NAD+ oxidoreductase (EC 1.1.1.27), encoded by M28_Spy0847 or MetaCyc_GHAD_903_MONOMER. KEGG R00703.
- 2 H(+) + pyruvate + 2 ferrocytochrome c <-> (S)-lactate + 2 ferricytochrome c in the intracellular. (S)-Lactate:ferricytochrome-c 2-oxidoreductase (EC 1.1.2.3), encoded by M28_Spy0847. KEGG R00196.
- pyruvate + (S)-malate <-> (S)-lactate + oxaloacetate in the intracellular. (S)-Lactate:oxaloacetate oxidoreductase (EC 1.1.99.7), encoded by M28_Spy0847. KEGG R01447.
- CO(2) + ADP + phosphoenolpyruvate <-> ATP + oxaloacetate in the intracellular. ATP:oxaloacetate carboxy-lyase (transphosphorylating;phosphoenolpyruvate-forming) (EC 4.1.1.49), encoded by M28_Spy0484. KEGG R00341.
- H(+) + oxaloacetate + GTP <-> CO(2) + GDP(2-) + phosphoenolpyruvate in the intracellular. GTP:oxaloacetate carboxy-lyase (adding GTP;phosphoenolpyruvate-forming) (EC 4.1.1.32), encoded by M28_Spy0484. KEGG R00431.
- H(+) + CO(2) + phosphoenolpyruvate + IDP <-> ITP(3-) + oxaloacetate in the intracellular. ITP:oxaloacetate carboxy-lyase (adding ITP; phosphoenolpyruvate-forming) (EC 4.1.1.32, 4.1.1.49), encoded by M28_Spy0484. KEGG R00726.
- pyruvate + ATP + bicarbonate <-> H(+) + oxaloacetate + ADP + phosphate in the intracellular. Pyruvate:carbon-dioxide ligase (ADP-forming) (EC 6.4.1.1), encoded by M28_Spy0867 or M28_Spy0870 or M28_Spy0876 or M28_Spy0882. KEGG R00344.
- H(+) + NADH(2-) + oxaloacetate <-> NAD(+) + (S)-malate in the intracellular. (S)-malate:NAD+ oxidoreductase (EC 1.1.1.299, 1.1.1.37, 1.1.1.38), encoded by MetaCyc_GHAD_903_MONOMER. KEGG R00342.
- H2O + fumarate(2-) <-> (S)-malate in the intracellular. (S)-malate hydro-lyase (fumarate-forming) (EC 4.2.1.2), encoded by MetaCyc_GHAD_65_MONOMER. KEGG R01082.
- CO(2) + pyruvate + NADPH <-> NADP(+) + (S)-malate in the intracellular. (S)-Malate:NADP+ oxidoreductase(oxaloacetate-decarboxylating) (EC 1.1.1.38, 1.1.1.39, 1.1.1.40, 4.1.1.3), encoded by MetaCyc_GHAD_866_MONOMER. KEGG R00216.
- H(+) + NADH(2-) + Enzyme N6-(lipoyl)lysine <-> dihydrolipoylprotein + NAD(+) in the intracellular. enzyme N6-(dihydrolipoyl)lysine:NAD+ oxidoreductase (EC 1.8.1.4), encoded by M28_Spy0734 or M28_Spy0730 or M28_Spy0731 or M28_Spy0732. KEGG R07618.
- H(+) + NADH(2-) + acetyl-CoA(4-) <-> CoA + acetaldehyde + NAD(+) in the intracellular. acetaldehyde:NAD+ oxidoreductase (CoA-acetylating) (EC 1.2.1.10), encoded by M28_Spy0039 or MetaCyc_GHAD_71_MONOMER. KEGG R00228.
- H(+) + NADH(2-) + pyruvate <-> (R)-lactate + NAD(+) in the intracellular. (R)-Lactate:NAD+ oxidoreductase (EC 1.1.1.28), encoded by M28_Spy0863 or MetaCyc_GHAD_919_MONOMER. KEGG R00704.
- H(+) + (R)-lactate + glutathione <-> (R)-S-lactoylglutathionate(1-) + H2O in the intracellular. (R)-S-Lactoylglutathione hydrolase (EC 3.1.2.6), encoded by M28_Spy0512 or MetaCyc_GHAD_565_MONOMER. KEGG R01736.
- methylglyoxal + glutathione <-> (R)-S-lactoylglutathionate(1-) in the intracellular. (R)-S-Lactoylglutathione methylglyoxal-lyase (isomerizing) (EC 4.4.1.5), encoded by M28_Spy0409 or MetaCyc_GHAD_462_MONOMER or MetaCyc_GHAD_906_MONOMER. KEGG R02530.
- pyruvate + ATP <-> H(+) + ADP + phosphoenolpyruvate in the intracellular. ATP:pyruvate 2-O-phosphotransferase (EC 2.7.1.40), encoded by M28_Spy0960 or M28_Spy0650 or MetaCyc_GHAD_1016_MONOMER. KEGG R00200.
- pyruvate + ATP + phosphate <-> H(+) + diphosphate(3-) + AMP + phosphoenolpyruvate in the intracellular. ATP:pyruvate,phosphate phosphotransferase (EC 2.7.9.1), encoded by M28_Spy1498 or M28_Spy1499 or MetaCyc_GHAD_1564_MONOMER or MetaCyc_GHAD_1565_MONOMER. KEGG R00206.
- pyruvate + ribonucleoside triphosphate <-> ribonucleoside diphosphate + phosphoenolpyruvate in the intracellular. NTP:pyruvate O2-phosphotransferase (EC 2.7.1.40), encoded by M28_Spy0960. KEGG R02320.
- H2O + pyruvate + ATP <-> 2 H(+) + AMP + phosphoenolpyruvate + phosphate in the intracellular. ATP:pyruvate,water phosphotransferase (EC 2.7.9.2), encoded by M28_Spy0960. KEGG R00199.
- acetyl phosphate(2-) + phosphate <-> diphosphate(3-) + acetate in the intracellular. diphosphate:acetate phosphotransferase (EC 2.7.2.12), encoded by M28_Spy0092. KEGG R00320.
- acetyl phosphate(2-) + ADP <-> acetate + ATP in the intracellular. ATP:acetate phosphotransferase (EC 2.7.2.1, 2.7.2.15), encoded by M28_Spy0092 or MetaCyc_GHAD_139_MONOMER. KEGG R00315.
- H2O + acetyl phosphate(2-) <-> H(+) + acetate + phosphate in the intracellular. Acetyl phosphate phosphohydrolase (EC 3.6.1.7), encoded by M28_Spy0287. KEGG R00317.
- CoA + pyruvate <-> acetyl-CoA(4-) + formate in the intracellular. Acetyl-CoA:formate C-acetyltransferase (EC 1.97.1.4, 2.3.1.54), encoded by M28_Spy1557 or M28_Spy1730 or M28_Spy0730 or M28_Spy0731 or M28_Spy0732 or M28_Spy0734 or MetaCyc_GHAD_1623_MONOMER or MetaCyc_GHAD_1804_MONOMER. KEGG R00212.
- CoA + acetyl phosphate(2-) <-> acetyl-CoA(4-) + phosphate in the intracellular. acetyl-CoA:phosphate acetyltransferase (EC 2.3.1.8), encoded by M28_Spy0826 or MetaCyc_GHAD_882_MONOMER. KEGG R00230.
- H(+) + malonyl-CoA(5-) + ADP + phosphate <-> acetyl-CoA(4-) + ATP + bicarbonate in the intracellular. Acetyl-CoA:carbon-dioxide ligase (ADP-forming) (EC 6.4.1.2), encoded by M28_Spy1473 or M28_Spy1474 or M28_Spy1475 or M28_Spy1477. KEGG R00742.

Genes: M28_Spy0730, M28_Spy0731, M28_Spy0732, M28_Spy0734, MetaCyc_GHAD_786_MONOMER, MetaCyc_GHAD_787_MONOMER, M28_Spy0847, MetaCyc_GHAD_903_MONOMER, M28_Spy0960, M28_Spy0650, MetaCyc_GHAD_1016_MONOMER, M28_Spy0117, M28_Spy0420, M28_Spy1385, M28_Spy0039, MetaCyc_GHAD_71_MONOMER, M28_Spy0826, MetaCyc_GHAD_882_MONOMER, M28_Spy0092, MetaCyc_GHAD_139_MONOMER, M28_Spy0484, M28_Spy1498, M28_Spy1499, MetaCyc_GHAD_1564_MONOMER, MetaCyc_GHAD_1565_MONOMER, M28_Spy0409, MetaCyc_GHAD_462_MONOMER, MetaCyc_GHAD_906_MONOMER, M28_Spy0863, MetaCyc_GHAD_919_MONOMER, M28_Spy0512, MetaCyc_GHAD_565_MONOMER, M28_Spy0867, M28_Spy0870, M28_Spy0876, M28_Spy0882, MetaCyc_GHAD_923_MONOMER, MetaCyc_GHAD_925_MONOMER, MetaCyc_GHAD_926_MONOMER, MetaCyc_GHAD_932_MONOMER, MetaCyc_GHAD_938_MONOMER, M28_Spy0810, MetaCyc_GHAD_866_MONOMER, M28_Spy1557, M28_Spy1730, MetaCyc_GHAD_1623_MONOMER, MetaCyc_GHAD_1804_MONOMER, M28_Spy1473, M28_Spy1474, M28_Spy1475, M28_Spy1477, M28_Spy0287, MetaCyc_GHAD_65_MONOMER

Subsystem: Pyruvate metabolism